One subsystem of Path2Models BMID000000142739, a genome-scale metabolic model of Buchnera aphidicola subsp. Acyrthosiphon pisum (strain JF99): 6 reactions and 5 genes.
The model assigns no subsystems; reactions are grouped by the KEGG pathway of their KEGG reaction, so a group may be only a fragment of its pathway. Arrows are two-way because the pipeline did not curate directions.

1. R07765, EC 1.3.1.93
   H(+) + NADH(2-) + (2E)-Octadecenoyl-[acp] ⇌ Octadecanoyl-[acyl-carrier protein] + NAD(+)  (intracellular)
   Genes: CWS_01380

2. R07764, EC 4.2.1.134
   H2O + (2E)-Octadecenoyl-[acp] ⇌ 3-Hydroxyoctadecanoyl-[acp]  (intracellular)
   Genes: CWS_01255

3. R07763, EC 1.1.1.100
   H(+) + 3-Oxostearoyl-[acp] + NADPH ⇌ 3-Hydroxyoctadecanoyl-[acp] + NADP(+)  (intracellular)
   Genes: CWS_01835

4. R07759, EC 1.1.1.-, 1.1.1.211, 1.1.1.330
   H(+) + 3-oxooctadecanoyl-CoA(4-) + NADPH ⇌ 3-hydroxyoctadecanoyl-CoA(4-) + NADP(+)  (intracellular)
   Genes: CWS_01835

5. R07762, EC 2.3.1.179, 2.3.1.199, 2.3.1.41
   CO(2) + 3-Oxostearoyl-[acp] + holo-[acyl-carrier protein] ⇌ carboxyacetyl-[acyl-carrier protein] + palmitoyl-[acyl-carrier protein]  (intracellular)
   Genes: CWS_00450

6. Palmitoyl-CoA hydrolase, EC 3.1.2.2, 3.1.2.22
   H2O + palmitoyl-CoA ⇌ H(+) + palmitate + CoA  (intracellular)
   Genes: CWS_01425

Genes: CWS_01380, CWS_01255, CWS_01835, CWS_00450, CWS_01425

Subsystem: Biosynthesis of unsaturated fatty acids